One subsystem of iPfu, Genome-scale metabolic model of Pyrococcus furiosus Strain DSM 3638 (zhanglab/GEM-iPfu), a genome-scale metabolic model of an organism or community that the file does not name: 5 reactions and 3 genes.

- 3 H2O + Chitin(n=4) => 4 N-Acetyl-D-glucosamine (GlcNAc) in the cytosol. Chitinase (ChiA) (EC 3.2.1.14), encoded by PF1233. PMID 15136574.
- H2O + N-Acetyl-D-glucosamine (GlcNAc) <=> Acetate + D-Glucosamine in the cytosol. N-Acetyl-D-glucosamine amidohydrolase (EC 3.5.1.33), encoded by PF0354. PMID 15136574.
- H2O + Chitobiose <=> Acetate + N-Acetyl-beta-D-glucosaminyl-(1->4)-D-glucosamine in the cytosol. N,N-diacetylchitobiose acetylhydrolase (EC 3.5.1.105), encoded by PF0354. PMID 15136574.
- ADP + D-Glucosamine => AMP + D-Glucosamine 6-phosphate in the cytosol. ADP-dependent glucosamine kinase (GLK) (EC 2.7.1.147), encoded by PF0312. PMID 12921536, 11856730, 15136574.
- H2O + Chitin(n=4) => 2 Chitobiose in the cytosol. Glycanohydrolase (ChiA) (EC 3.2.1.14), encoded by PF1233. PMID 15136574.

Genes: PF0354, PF1233, PF0312

Subsystem: "Glycan degradation, Chitin degradation I (archaea)"